One subsystem of AGORA2 Escherichia coli ABU 83972, a genome-scale metabolic model of Escherichia coli ABU 83972, version 2.01: 3 reactions and 2 genes.

1. 3-oxoadipyl-CoA thiolase, EC 2.3.1.174
   CoA + 3-Oxoadipyl-CoA => Acetyl-CoA + Succinyl-CoA  (cytosol)

2. 1,2-dihydrodihydroxybenzoate dehydrogenase, EC 1.3.1.25
   cis-1,2-dihydroxycyclohexa-3,5-diene-1-carboxylate + NAD+ => Catechol + CO2 + H+ + NADH  (cytosol)
   Genes: WP_000347672.1

3. benzoylformate carboxy-lyase
   Benzoylformate + H+ <=> Benzaldehyde + CO2  (cytosol)
   Genes: ECABU_RS10435

Genes: WP_000347672.1, ECABU_RS10435

Subsystem: Benzoate degradation